Path2Models BMID000000141170: Ether lipid metabolism
Organism: Vibrio parahaemolyticus serotype O3:K6 (strain RIMD 2210633)
4 reactions and 2 genes.
The model assigns no subsystems; reactions are grouped by the KEGG pathway of their KEGG reaction, so a group may be only a fragment of its pathway. Arrows are two-way because the pipeline did not curate directions.

reaction | equation | compartment | EC | gene rule | PMID
Plasmanylcholine 2-acylhydrolase | 1-alkyl-sn-glycero-3-phosphocholine + fatty acid anion <=> 2-acyl-1-alkyl-sn-glycero-3-phosphocholine + H2O | intracellular | 3.1.1.4 | VP_RS06115 [VP1260] or VP_RS18950 [VPA0788] | -
Acyl-CoA:1-alkyl-sn-glycero-3-phosphocholine O-acyltransferase | 1-alkyl-sn-glycero-3-phosphocholine + acyl-CoA <=> CoA + 2-acyl-1-alkyl-sn-glycero-3-phosphocholine | intracellular | 2.3.1.23, 2.3.1.63 | VP_RS06115 [VP1260] or VP_RS18950 [VPA0788] | -
Plasmenylethanolamine 2-acylhydrolase | 1-(alk-1-enyl)-sn-glycero-3-phosphoethanolamine + fatty acid anion <=> 1-(alk-1-enyl)-2-acyl-sn-glycero-3-phosphoethanolamine + H2O | intracellular | 3.1.1.4 | VP_RS06115 [VP1260] or VP_RS18950 [VPA0788] | -
Acyl-CoA:1-alkenylglycerophosphoethanolamine O-acyltransferase | CoA + 1-(alk-1-enyl)-2-acyl-sn-glycero-3-phosphoethanolamine <=> acyl-CoA + 1-(alk-1-enyl)-sn-glycero-3-phosphoethanolamine | intracellular | 2.3.1.121 | VP_RS06115 [VP1260] or VP_RS18950 [VPA0788] | -